One subsystem of Automatically generated model for Zebrafish-Skin-het - Zebrafish-Skin-het (SimonLammmm/ad-pd-retinoid), a genome-scale metabolic model of an organism or community that the file does not name: 5 reactions.
The model file names no subsystems; reactions are grouped by the subsystem or pathway that their identifiers have in BiGG, VMH, KEGG or MetaCyc, so a group may be only a fragment of its pathway.

- L-Homocysteine + 5-Methyltetrahydrofolate => L-Methionine + 5,6,7,8-Tetrahydrofolate in the cytoplasm. 5-Methyltetrahydrofolate:L-homocysteine S-methyltransferase [cytosol] (EC 2.1.1.13), no gene assigned. KEGG R00946.
- H2O + ATP + L-Methionine => Phosphate + Diphosphate + S-Adenosyl-L-methionine in the cytoplasm. ATP:L-methionine S-adenosyltransferase [cytosol] (EC 2.5.1.6), no gene assigned. KEGG R00177.
- S-Adenosyl-L-methionine + L-Homocysteine => S-Adenosyl-L-homocysteine + L-Methionine in the cytoplasm. S-Adenosyl-L-methionine:L-homocysteine S-methyltransferase [cytosol] (EC 2.1.1.10), no gene assigned. KEGG R00650.
- L-Serine + L-Homocysteine => H2O + L-Cystathionine in the cytoplasm. L-serine hydro-lyase (adding homocysteine; L-cystathionine-forming) [cytosol] (EC 4.2.1.22), no gene assigned. KEGG R01290.
- H2O + L-Cystathionine => Ammonia + L-Cysteine + 2-Oxobutanoate in the cytoplasm. L-cystathionine cysteine-lyase (deaminating; 2-oxobutanoate-forming) [cytosol] (EC 4.4.1.1), no gene assigned. KEGG R01001.

Subsystem: Methionine Metabolism